Ether lipid metabolism in Arabidopsis thaliana
Subsystem of Arabidopsis (sysbiolux/ISB705MetabolicNetworkModeling), a genome-scale metabolic model of Arabidopsis thaliana. It holds 6 reactions and 10 genes.
The model file names no subsystems; reactions are grouped by the subsystem or pathway that their identifiers have in BiGG, VMH, KEGG or MetaCyc, so a group may be only a fragment of its pathway.

1. short-chain dehydrogenase/reductase family protein (R04360_c)
   NADPH + O-Alkylglycerone phosphate => 1-Alkyl-sn-glycero-3-phosphate + NADP+  (cytosol)
   Genes: AT5G10050

2. phospholipid/glycerol acyltransferase family protein (R04361_c)
   1-Alkyl-sn-glycero-3-phosphate + Acyl-CoA => 2-Acyl-1-alkyl-sn-glycero-3-phosphate + CoA_c  (cytosol)
   Genes: ATS2 [AT4G30580]

3. 1-Alkyl-2-acyl-sn-glycero-3-phosphate phosphohydrolase (R04162_c)
   2-Acyl-1-alkyl-sn-glycero-3-phosphate + H2O_c => 1-Alkyl-2-acylglycerol + Orthophosphate_c  (cytosol)

4. aminoalcoholphosphotransferase (AAPT1) (R06364_c)
   1-Alkyl-2-acylglycerol + CDP-ethanolamine => 1-Alkyl-2-acylglycerophosphoethanolamine + CMP  (cytosol)
   Genes: AAPT1 [AT1G13560]

5. aminoalcoholphosphotransferase (AAPT1) (R07384_c)
   CMP + O-1-Alk-1-enyl-2-acyl-sn-glycero-3-phosphoethanolamine <=> 1-Alkenyl-2-acylglycerol + CDP-ethanolamine  (cytosol)
   Genes: AAPT1 [AT1G13560]

6. phospholipase D alpha 2 / PLD alpha 2 (PLDALPHA2) (PLD2) / choline phosphatase 2 (R07385_c)
   H2O_c + O-1-Alk-1-enyl-2-acyl-sn-glycero-3-phosphoethanolamine => 2-Acyl-1-(1-alkenyl)-sn-glycero-3-phosphate + Ethanolamine  (cytosol)
   Genes: PLDEPSILON [AT1G55180] or PLDBETA1 [AT2G42010] or PLDP2 [AT3G05630] or PLDALPHA1 [AT3G15730] or PLDGAMMA3 [AT4G11840] or PLDGAMMA1 [AT4G11850] or PLDALPHA3 [AT5G25370]

Genes: AT5G10050, ATS2, AAPT1, PLDEPSILON, PLDBETA1, PLDP2, PLDALPHA1, PLDGAMMA3, PLDGAMMA1, PLDALPHA3